1496.3132.PATRIC.KEGGprot.bhi (csbl/cdifficile_diet_interactions): Valine, leucine and isoleucine degradation
Organism: an organism or community that the file does not name
6 reactions and 3 genes.
The model file names no subsystems; reactions are grouped by the subsystem or pathway that their identifiers have in BiGG, VMH, KEGG or MetaCyc, so a group may be only a fragment of its pathway.
Identifiers like cdc:CD196_2070 are KEGG genes, often of other species, which seem to stand in for this genome's matching genes.

reaction | equation | compartment | EC | gene rule | PMID
(S)-Methylmalonate semialdehyde:NAD+ oxidoreductase | 3-Oxo-2-methylpropanoate + H2O + NAD <-> Methylmalonate + NADH + 2 H+ | cytosol | 1.2.1.3 | cdc:CD196_2070 | -
Isovaleryl-Coa Dehydrogenase | Isovaleryl-CoA + FAD <-> Dimethylacryloyl-CoA + FADH2 | cytosol | 1.3.8.4, 1.3.99.10, 1.3.99.3 | psyt:DSAG12_01122 | -
3-methyl-2-oxobutanoate dehydrogenase, 4-Methyl-2-oxopentanoate transforming | 4MOP + TPP + H+ <-> 3-Methyl-1-hydroxybutyl-TPP + CO2 | cytosol | 1.2.4.4 | vbs:EGM51_15505 | -
3-methyl-2-oxobutanoate dehydrogenase, 3-Methyl-2-oxopentanoate transforming | TPP + H+ + 3MOP <-> 2-Methyl-1-hydroxybutyl-TPP + CO2 | cytosol | 1.2.4.4 | vbs:EGM51_15505 | -
3-methyl-2-oxobutanoate dehydrogenase, 2-Methyl-1-hydroxypropyl-ThPP transforming | 2-Methyl-1-hydroxypropyl-TPP + Lipoamide <-> TPP + S-(2-Methylpropionyl)-dihydrolipoamide | cytosol | 1.2.4.4 | vbs:EGM51_15505 | -
3-methyl-2-oxobutanoate dehydrogenase | TPP + H+ + 3-Methyl-2-oxobutanoate <-> CO2 + 2-Methyl-1-hydroxypropyl-TPP | cytosol | 1.2.4.4 | vbs:EGM51_15505 | -

Genes: cdc:CD196_2070, vbs:EGM51_15505, psyt:DSAG12_01122